Galactose metabolism in Veillonella sp. CAG:933 (metagenomic species pangenome msp_0483)
Subsystem of Gut microbiome atlas model msp_0483, a genome-scale metabolic model of Veillonella sp. CAG:933 (metagenomic species pangenome msp_0483). It holds 20 reactions.
The model file names no subsystems; reactions are grouped by the subsystem or pathway that their identifiers have in BiGG, VMH, KEGG or MetaCyc, so a group may be only a fragment of its pathway.

1. UDPglucose 4-epimerase, EC 5.1.3.2
   UDP-glucose <=> UDP-galactose  (cytosol)

2. UDP-D-galactopyranose furanomutase, EC 5.4.99.9
   UDP-galactose <=> UDP-D-galacto-1,4-furanose  (cytosol)

3. UDPglucose:alpha-D-galactose-1-phosphate uridylyltransferase, EC 2.7.7.12
   UDP-glucose + D-Galactose 1-phosphate <=> UDP-galactose + Glucose-1-phosphate  (cytosol)

4. Galactosylglycerol galactohydrolase, EC 3.2.1.22
   H2O + Galactosylglycerol => Glycerol + Galactose  (cytosol)

5. ATP:D-galactose 1-phosphotransferase, EC 2.7.1.6
   ATP + Galactose => ADP + D-Galactose 1-phosphate  (cytosol)

6. D-Galactose:NAD+ 1-oxidoreductase, EC 1.1.1.21
   NADH + H+ + Galactose <=> NAD + Dulcose  (cytosol)

7. Protein-N(pai)-phosphohistidine:sugar N(pai)-phosphotransferase, EC 2.7.1.69
   H+ + Dulcose + Protein N-pros-phosphohistidine => Galactitol 1-phosphate + Protein histidine  (cytosol)

8. D-Galactose:NADP+ 1-oxidoreductase, EC 1.1.1.21
   NADPH + H+ + Galactose <=> NADP + Dulcose  (cytosol)

9. 1-alpha-D-Galactosyl-myo-inositol galactohydrolase, EC 3.2.1.22
   H2O + Galactinol => Galactose + L-Inositol  (cytosol)

10. Epimelibiose galactohydrolase, EC 3.2.1.22
   H2O + Epimelibiose => Galactose + D-Mannose  (cytosol)

11. Melibiitol galactohydrolase, EC 3.2.1.22
   H2O + Melibiitol => Galactose + Sorbitol  (cytosol)

12. ATP:D-tagatose-6-phosphate 1-phosphotransferase, EC 2.7.1.11, 2.7.1.144, 2.7.1.145, 2.7.1.56
   ATP + D-Tagatose 6-phosphate => ADP + D-Tagatose 1,6-biphosphate  (cytosol)

13. D-Tagatose 1,6-bisphosphate triosephosphate lyase, EC 4.1.2.40
   D-Tagatose 1,6-biphosphate <=> Glycerone-phosphate + Glyceraldehyde3-phosphate  (cytosol)

14. ITP:D-Tagatose 6-phosphate 1-phosphotransferase, EC 2.7.1.11
   ITP + D-Tagatose 6-phosphate <=> IDP + D-Tagatose 1,6-biphosphate  (cytosol)

15. CTP:D-Tagatose 6-phosphate 1-phosphotransferase, EC 2.7.1.11
   CTP + D-Tagatose 6-phosphate => CDP + D-Tagatose 1,6-biphosphate  (cytosol)

16. UTP:D-Tagatose 6-phosphate 1-phosphotransferase, EC 2.7.1.11
   UTP + D-Tagatose 6-phosphate => UDP + D-Tagatose 1,6-biphosphate  (cytosol)

17. a-galactosidase (stachyose), EC 3.2.1.22
   H2O + Stachyose => Galactose + Melitose  (cytosol)

18. Raffinose galactohydrolase, EC 3.2.1.22
   H2O + Melitose => Sucrose + Galactose  (cytosol)

19. rxn03838, EC 3.2.1.22
   H2O + Manninotriose => Galactose + Melibiose  (cytosol)

20. alpha-D-Glucoside glucohydrolase, EC 3.2.1.20, 3.2.1.22
   H2O + Melibiose => D-Glucose + Galactose  (cytosol)